E_rectale_ATCC33656 (cumbof/muODE): L-isoleucine biosynthesis IV
Organism: an organism or community that the file does not name
15 reactions and 5 genes.

1. L-Leucine:2-oxoglutarate aminotransferase, EC 2.6.1.42
   2-Oxoglutarate + L-Leucine <=> L-Glutamate + 4MOP  (cytosol)
   Genes: NC_012781_1_2104

2. L-Valine:2-oxoglutarate aminotransferase, EC 2.6.1.42
   2-Oxoglutarate + L-Valine <=> L-Glutamate + 3-Methyl-2-oxobutanoate  (cytosol)
   Genes: NC_012781_1_2104

3. L-Isoleucine:2-oxoglutarate aminotransferase, EC 2.6.1.42
   2-Oxoglutarate + L-Isoleucine <=> L-Glutamate + 3MOP  (cytosol)
   Genes: NC_012781_1_2104

4. 2,3-Dihydroxy-3-methylbutanoate hydro-lyase, EC 4.2.1.9
   2,3-Dihydroxy-isovalerate => H2O + 3-Methyl-2-oxobutanoate  (cytosol)
   Genes: NC_012781_1_1655

5. (R)-2,3-Dihydroxy-3-methylbutanoate hydro-lyase, EC 4.2.1.9
   (2R)-2,3-dihydroxy-3-methylbutanoate => H2O + 3-Methyl-2-oxobutanoate  (cytosol)
   Genes: NC_012781_1_1655

6. pyruvate:pyruvate acetaldehydetransferase (decarboxylating), EC 2.2.1.6
   H+ + 2 Pyruvate => CO2 + ALCTT  (cytosol)
   Genes: NC_012781_1_1084 or NC_012781_1_1654

7. 2-Acetolactate pyruvate-lyase (carboxylating), EC 2.2.1.6
   ALCTT + TPP <=> Pyruvate + 2-Hydroxyethyl-ThPP  (cytosol)
   Genes: NC_012781_1_1084 or NC_012781_1_1654

8. pyruvate:thiamin diphosphate acetaldehydetransferase (decarboxylating), EC 2.2.1.6
   H+ + Pyruvate + TPP => CO2 + 2-Hydroxyethyl-ThPP  (cytosol)
   Genes: NC_012781_1_1084 or NC_012781_1_1654

9. (S)-2-Aceto-2-hydroxybutanoate pyruvate-lyase (carboxylating), EC 2.2.1.6
   2-Hydroxyethyl-ThPP + 2-Oxobutyrate <=> TPP + 2-Aceto-2-hydroxybutanoate  (cytosol)
   Genes: NC_012781_1_1084 or NC_012781_1_1654

10. (S)-2-Acetolactate pyruvate-lyase (carboxylating), EC 2.2.1.6
   TPP + (2S)-2-hydroxy-2-methyl-3-oxobutanoate <=> Pyruvate + 2-Hydroxyethyl-ThPP  (cytosol)
   Genes: NC_012781_1_1084 or NC_012781_1_1654

11. pyruvate:2-oxobutanoate acetaldehydetransferase (decarboxylating), EC 2.2.1.6
   H+ + Pyruvate + 2-Oxobutyrate => CO2 + 2-Aceto-2-hydroxybutanoate  (cytosol)
   Genes: NC_012781_1_1084 or NC_012781_1_1654

12. ketol-acid reductoisomerase (2-Acetolactate), EC 1.1.1.86
   H+ + NADPH + 2-Aceto-2-hydroxybutanoate <=> NADP + 2,3-Dihydroxy-3-methylvalerate  (cytosol)
   Genes: NC_012781_1_1767

13. (R)-2,3-Dihydroxy-3-methylpentanoate hydro-lyase, EC 4.2.1.9
   2,3-Dihydroxy-3-methylvalerate => H2O + 3MOP  (cytosol)
   Genes: NC_012781_1_1655

14. dihydroxy-acid dehydratase (2,3-dihydroxy-3-methylpentanoate), EC 4.2.1.9
   2,3-Dihydroxy-3-methylvalerate => H2O + (R)-2-Oxo-3-methylpentanoate  (cytosol)
   Genes: NC_012781_1_1655

15. pyruvate:pyruvate acetaldehydetransferase (decarboxylating), EC 2.2.1.6
   H+ + 2 Pyruvate => CO2 + (2S)-2-hydroxy-2-methyl-3-oxobutanoate  (cytosol)
   Genes: NC_012781_1_1084 or NC_012781_1_1654